Pathway: Base excision repair - Selenomonas sp. TAMA-11512
KEGG pathway selm03410
Organism: Selenomonas sp. TAMA-11512 (Prokaryotes > Bacteria > other Bacillota > Selenomonas)
The steps and any description are KEGG's general ones. This genome's genes are matched to them by orthology.
Only part of this genome's gene assignments is listed here.
Class: Genetic Information Processing > Replication and repair

Genes
  TAMA11512_09410: exodeoxyribonuclease III [K01142; EC 3.1.11.2]
  TAMA11512_07620: deoxyribonuclease IV [K01151; EC 3.1.21.2]
  TAMA11512_09770: DNA-3-methyladenine glycosylase I [K01246; EC 3.2.2.20]
  TAMA11512_01590: DNA-3-methyladenine glycosylase [K01247; EC 3.2.2.21]
  ligA (TAMA11512_12520): (GenBank) NAD-dependent DNA ligase LigA [K01972; EC 6.5.1.2]
  polA (TAMA11512_14700): (GenBank) DNA polymerase I [K02335; EC 2.7.7.7]
  mutY (TAMA11512_10950): (GenBank) A\/G-specific adenine glycosylase [K03575; EC 3.2.2.31]
  TAMA11512_02830: uracil-DNA glycosylase [K03648; EC 3.2.2.27]
  nth (TAMA11512_12250): (GenBank) endonuclease III [K10773; EC 3.2.2.-, 4.2.99.18]
